Acidaminococcus intestini RyC MR95 (petemeng/metagenomics-best-practices): Reactions with no subsystem
Organism: Acidaminococcus intestini
2 reactions and 5 genes.

1. 2-oxoglutarate synthase (rev), EC 1.2.7.3
   CO2 + Reduced ferredoxin + Succinyl-CoA <=> 2-Oxoglutarate + CoA + Oxidized ferredoxin + H+  (cytosol)
   Genes: 568816.4.1521_15.peg or 568816.4.1522_14.peg or 568816.4.603_14.peg or 568816.4.604_15.peg or 568816.4.605_17.peg

2. biomass345
   0.0030965 10-Formyltetrahydrofolate + 0.0030965 2-Demethylmenaquinone 8 + 0.0030965 5-Methyltetrahydrofolate + 0.0030965 acyl carrier protein + 0.025011 Peptidoglycan polymer (n subunits) + 0.0030965 Adenosylcobalamin + 0.42793 L-alanine + 0.0030965 S-Adenosyl-L-methionine + 0.2467 L-arginine + 0.20083 L-asparagine + 0.20083 L-aspartate + 40.1102 ATP + 0.0030965 calcium(2+) + 0.0030965 Chloride + 0.010648 cardiolipin (tetraoctadecanoyl, n-C18:0) + 0.010648 cardiolipin (14-methyl-hexadecanoyl, anteiso-C17) + 0.010648 cardiolipin (15-methyl-hexadecanoyl, iso-C17) + 0.0030965 CoA + 0.0030965 Co2+ + 0.025011 core oligosaccharide lipid A + 0.084104 CTP + 0.0030965 Cu2+ + 0.076146 L-cysteine + 0.016021 dATP + 0.016021 dCTP + 0.016021 dGTP + DNA replication + 0.02504 dTDP-L-rhamnose + 0.016021 dTTP + 0.0030965 FAD + 0.0030965 Fe2+ + 0.0030965 Fe3+ + 0.21909 L-glutamine + 0.21909 L-glutamate + 0.50987 Glycine + 0.0030965 Reduced glutathione + 0.13541 GTP + 35.5403 H2O + 0.079264 L-histidine + 0.2418 L-isoleucine + 0.0030965 potassium + 0.02504 KDO(2)-lipid IV(A) with laurate + 0.37539 L-leucine + 0.28544 L-lysine + 0.1278 L-methionine + 0.0030965 magnesium + 0.0030965 Mn2+ + 0.0030965 Menaquinone 8 + 0.0030965 NAD+ + 0.0030965 NADP+ + 0.010648 phosphatidylethanolamine (dioctadecanoyl, n-C18:0) + 0.010648 Phosphatidylethanolamine (14-methyl-hexadecanoyl, anteiso-C17) + 0.010648 Phosphatidylethanolamine (15-methyl-hexadecanoyl, iso-C17) + 0.010648 Phosphatidylglycerol (dioctadecanoyl, n-C18:0) + 0.010648 Phosphatidylglycerol (14-methyl-hexadecanoyl, anteiso-C17) + 0.010648 Phosphatidylglycerol (15-methyl-hexadecanoyl, iso-C17) + 0.15452 L-phenylalanine + 0.0030965 Protoheme + 0.18435 L-proline + Protein biosynthesis + 0.0030965 Putrescine + 0.0030965 Pyridoxal 5-phosphate + 0.0030965 Ubiquinone-8 + 0.0030965 Riboflavin + RNA transcription + 0.17946 L-serine + 0.0030965 Siroheme + 0.0030965 sulfate + 0.0030965 Spermidine + 0.0030965 5,6,7,8-Tetrahydrofolate + 0.0030965 Thiamine diphosphate + 0.21107 L-threonine + 0.047202 L-tryptophan + 0.12068 L-tyrosine + 0.025011 Undecaprenyl diphosphate + 0.090832 UTP + 0.35223 L-valine + 0.0030965 Zinc => 0.025011 Peptidoglycan polymer (n-1 subunits) + 40 ADP + 0.0030965 apoprotein + Produced biomass + 0.0030965 Cobinamide + 0.0030965 5,6-Dimethylbenzimidazole + 40 H+ + 39.9969 phosphate + 0.4846 Diphosphate  (cytosol)